Path2Models BMID000000142203: Butanoate metabolism
Organism: Bacillus thuringiensis HD-771
22 reactions and 35 genes.
The model assigns no subsystems; reactions are grouped by the KEGG pathway of their KEGG reaction, so a group may be only a fragment of its pathway. Arrows are two-way because the pipeline did not curate directions.

1. (S)-3-Hydroxybutanoyl-CoA hydro-lyase, EC 4.2.1.-, 4.2.1.116, 4.2.1.17, 4.2.1.55
   H2O + crotonoyl-CoA(4-) <-> (S)-3-hydroxybutanoyl-CoA(4-)  (intracellular)
   Genes: BTG_26260

2. (S)-3-Hydroxybutanoyl-CoA:NAD+ oxidoreductase, EC 1.1.1.157, 1.1.1.211, 1.1.1.35
   H(+) + NADH(2-) + acetoacetyl-CoA(4-) <-> (S)-3-hydroxybutanoyl-CoA(4-) + NAD(+)  (intracellular)
   Genes: BTG_23570 or BTG_21660

3. (S)-3-Hydroxybutanoyl-CoA:NADP+ oxidoreductase, EC 1.1.1.157, 1.1.1.35
   H(+) + acetoacetyl-CoA(4-) + NADPH <-> (S)-3-hydroxybutanoyl-CoA(4-) + NADP(+)  (intracellular)
   Genes: BTG_21660 or BTG_23570

4. Succinate-semialdehyde:NADP+ oxidoreductase, EC 1.2.1.16, 1.2.1.79
   2 H(+) + succinate(2-) + NADPH <-> 4-oxobutanoate + H2O + NADP(+)  (intracellular)
   Genes: BTG_19310

5. (R)-3-Hydroxybutanoyl-CoA:NADP+ oxidoreductase, EC 1.1.1.36
   H(+) + acetoacetyl-CoA(4-) + NADPH <-> (R)-3-hydroxybutanoyl-CoA(4-) + NADP(+)  (intracellular)
   Genes: BTG_14160

6. R04254, EC 2.3.1.-
   CoA + poly(3-hydroxybutyrate) <-> (R)-3-hydroxybutanoyl-CoA(4-)  (intracellular)
   Genes: BTG_14155

7. Succinate-semialdehyde:NAD+ oxidoreductase, EC 1.2.1.16, 1.2.1.24
   2 H(+) + NADH(2-) + succinate(2-) <-> 4-oxobutanoate + H2O + NAD(+)  (intracellular)
   Genes: BTG_19310

8. (R)-3-Hydroxybutanoate:NAD+ oxidoreductase, EC 1.1.1.30
   (R)-3-hydroxybutanoate + NAD(+) <-> H(+) + NADH(2-) + acetoacetate  (intracellular)
   Genes: BTG_29270

9. (S)-3-hydroxy-3-methylglutaryl-CoA acetoacetate-lyase (acetyl-CoA-forming), EC 4.1.3.4
   acetoacetate + acetyl-CoA(4-) <-> (3S)-3-hydroxy-3-methylglutaryl-CoA(5-)  (intracellular)
   Genes: BTG_07005

10. butanal:NAD+ oxidoreductase (CoA-acylating), EC 1.2.1.10, 1.2.1.57
   H(+) + NADH(2-) + butanoyl-CoA <-> butanal + CoA + NAD(+)  (intracellular)
   Genes: BTG_27220

11. 4-aminobutanoate:2-oxoglutarate aminotransferase, EC 2.6.1.19
   4-oxobutanoate + L-glutamate <-> 4-aminobutanoate + 2-oxoglutarate  (intracellular)
   Genes: BTG_19320

12. 4-aminobutyrate transaminase (pyruvate dependent), EC 2.6.1.-, 2.6.1.96
   4-oxobutanoate + L-alanine zwitterion <-> 4-aminobutanoate + pyruvate  (intracellular)
   Genes: BTG_19320

13. pyruvate:pyruvate acetaldehydetransferase (decarboxylating), EC 2.2.1.6, 4.1.3.18
   H(+) + 2 pyruvate <-> CO(2) + 2-acetyllactate  (intracellular)
   Genes: BTG_11535 or BTG_11540 or BTG_13750 or BTG_13755 or BTG_16890

14. 2-Acetolactate carboxy-lyase, EC 4.1.1.5
   H(+) + 2-acetyllactate <-> CO(2) + (R)-acetoin  (intracellular)
   Genes: BTG_16885

15. pyruvate:ferredoxin 2-oxidoreductase (CoA-acetylating), EC 1.2.7.-, 1.2.7.1
   H(+) + CO(2) + reduced ferredoxin + acetyl-CoA(4-) <-> CoA + oxidized ferredoxin + pyruvate  (intracellular)
   Genes: BTG_05495 or BTG_05500 or BTG_05505 or BTG_05825 or BTG_18625 or BTG_28585 or BTG_29565 or BTG_29570 or BTG_29575 or BTG_29580

16. Acetyl-CoA:formate C-acetyltransferase, EC 1.97.1.4, 2.3.1.54
   CoA + pyruvate <-> acetyl-CoA(4-) + formate  (intracellular)
   Genes: BTG_18625 or BTG_05495 or BTG_05500 or BTG_05505 or BTG_05825 or BTG_28585 or BTG_29565 or BTG_29570 or BTG_29575 or BTG_29580

17. Acetyl-CoA:acetyl-CoA C-acetyltransferase, EC 2.3.1.16, 2.3.1.9
   CoA + acetoacetyl-CoA(4-) <-> 2 acetyl-CoA(4-)  (intracellular)
   Genes: BTG_01225 or BTG_21655 or BTG_29305

18. Butanoyl-CoA:acetate CoA-transferase, EC 2.8.3.8
   acetyl-CoA(4-) + butyrate <-> butanoyl-CoA + acetate  (intracellular)
   Genes: BTG_08645

19. butanoyl-CoA:phosphate butanoyltransferase, EC 2.3.1.19
   CoA + butanoyl phosphate(2-) <-> butanoyl-CoA + phosphate  (intracellular)
   Genes: BTG_28570

20. Butanoate:CoA ligase (AMP-forming), EC 6.2.1.2, 6.2.1.30
   diphosphate(3-) + AMP + butanoyl-CoA <-> CoA + ATP + butyrate  (intracellular)
   Genes: BTG_08645

21. ATP:butanoate 1-phosphotransferase, EC 2.7.2.7
   ATP + butyrate <-> butanoyl phosphate(2-) + ADP  (intracellular)
   Genes: BTG_28580

22. Succinate:ubiquinone oxidoreductase, EC 1.3.5.1
   succinate(2-) + Ubiquinone <-> Ubiquinol + fumarate(2-)  (intracellular)
   Genes: BTG_26290 or BTG_26295 or BTG_26300